Cofactor and Prosthetic Group Biosynthesis in an organism or community that the file does not name
Subsystem of SRR9222366.asm1 (Gibbons-Lab/2021_microbiome_course_data), a genome-scale metabolic model of an organism or community that the file does not name. It holds 141 reactions and 182 genes.
The model file names no subsystems; reactions are grouped by the subsystem or pathway that their identifiers have in BiGG, VMH, KEGG or MetaCyc, so a group may be only a fragment of its pathway.

1. 4-amino-4-deoxychorismate synthase, EC 2.6.1.85
   Chorismate + L-Glutamine => 4-amino-4-deoxychorismate + L-Glutamate  (cytosol)
   Genes: k79_4407_2 or k79_7849_3 or k79_7849_4 or (k79_7849_3 and k79_7849_4)

2. 4-aminobenzoate synthase, EC 4.1.3.38
   4-amino-4-deoxychorismate => 4-Aminobenzoate + H+ + Pyruvate  (cytosol)
   Genes: k79_2913_7 or k79_4407_2 or k79_7849_2 or k79_7849_3 or k79_7849_4

3. Dihydropteroate synthase, EC 2.5.1.15
   4-Aminobenzoate + 6-hydroxymethyl-dihydropterin pyrophosphate => Dihydropteroate + Diphosphate  (cytosol)
   Genes: k79_6139_26 or k79_666_3

4. Dihydrofolate synthase, EC 6.3.2.12, 6.3.2.17
   ATP + Dihydropteroate + L-Glutamate => ADP + 7,8-Dihydrofolate + H+ + Phosphate  (cytosol)
   Genes: k79_1355_4 or k79_3809_1 or k79_8879_16

5. Dihydrofolate reductase, EC 1.5.1.3
   7,8-Dihydrofolate + H+ + NADPH <=> NADP+ + 5,6,7,8-Tetrahydrofolate  (cytosol)
   Genes: k79_666_3 or k79_957_2

6. 1-deoxy-D-xylulose 5-phosphate synthase, EC 2.2.1.7
   Glyceraldehyde 3-phosphate + H+ + Pyruvate => CO2 + 1-deoxy-D-xylulose 5-phosphate  (cytosol)
   Genes: k79_4294_1 or k79_5059_45 or k79_872_1

7. 1-deoxy-D-xylulose reductoisomerase, EC 1.1.1.267
   1-deoxy-D-xylulose 5-phosphate + H+ + NADPH => 2-C-methyl-D-erythritol 4-phosphate + NADP+  (cytosol)
   Genes: k79_1332_2

8. 2-C-methyl-D-erythritol 4-phosphate cytidylyltransferase, EC 2.7.7.60
   2-C-methyl-D-erythritol 4-phosphate + CTP + H+ => 4-(cytidine 5'-diphospho)-2-C-methyl-D-erythritol + Diphosphate  (cytosol)
   Genes: k79_2384_5 or k79_2774_3 or k79_2774_4 or k79_6101_6

9. 4-(cytidine 5'-diphospho)-2-C-methyl-D-erythritol kinase, EC 2.7.1.148
   4-(cytidine 5'-diphospho)-2-C-methyl-D-erythritol + ATP => 2-phospho-4-(cytidine 5'-diphospho)-2-C-methyl-D-erythritol + ADP + H+  (cytosol)
   Genes: k79_1164_2 or k79_6822_12

10. 2-C-methyl-D-erythritol 2,4-cyclodiphosphate synthase, EC 4.6.1.12
   2-phospho-4-(cytidine 5'-diphospho)-2-C-methyl-D-erythritol => 2-C-methyl-D-erythritol 2,4-cyclodiphosphate + CMP  (cytosol)
   Genes: k79_2774_3 or k79_6101_7

11. 2C-methyl-D-erythritol 2,4 cyclodiphosphate dehydratase
   2-C-methyl-D-erythritol 2,4-cyclodiphosphate + NADH => 1-hydroxy-2-methyl-2-(E)-butenyl 4-diphosphate + H2O + NAD+  (cytosol)
   Genes: k79_1332_4

12. 1-hydroxy-2-methyl-2-(E)-butenyl 4-diphosphate reductase (dmpp), EC 1.17.1.2
   1-hydroxy-2-methyl-2-(E)-butenyl 4-diphosphate + H+ + NADH => Dimethylallyl diphosphate + H2O + NAD+  (cytosol)
   Genes: k79_5059_37 or k79_9048_4

13. Dimethylallyltranstransferase, EC 2.5.1.1
   Dimethylallyl diphosphate + Isopentenyl diphosphate => Geranyl diphosphate + Diphosphate  (cytosol)
   Genes: k79_340_3 or k79_6139_38

14. Geranyltranstransferase, EC 2.5.1.10
   Geranyl diphosphate + Isopentenyl diphosphate => Farnesyl diphosphate + Diphosphate  (cytosol)
   Genes: k79_340_3 or k79_6139_38 or k79_7347_51 or k79_7596_2 or k79_9061_4

15. Octaprenyl pyrophosphate synthase, EC 2.5.1.90
   Farnesyl diphosphate + 5 Isopentenyl diphosphate => All-trans-Octaprenyl diphosphate + 5 Diphosphate  (cytosol)
   Genes: k79_340_3 or k79_6139_38

16. Hydroxybenzoate octaprenyltransferase, EC 2.5.1.39
   4-Hydroxybenzoate + All-trans-Octaprenyl diphosphate => 3-Octaprenyl-4-hydroxybenzoate + Diphosphate  (cytosol)

17. Octaprenyl-hydroxybenzoate decarboxylase, EC 4.1.1.98
   3-Octaprenyl-4-hydroxybenzoate + H+ => 2-Octaprenylphenol + CO2  (cytosol)

18. 2-Octaprenylphenol hydroxylase
   2-Octaprenylphenol + 0.5 O2 => 2-Octaprenyl-6-hydroxyphenol  (cytosol)
   Genes: k79_8720_6

19. Undecaprenyl diphosphate synthase, EC 2.5.1.31
   Farnesyl diphosphate + 8 Isopentenyl diphosphate + H+ => 8 Diphosphate + Undecaprenyl diphosphate  (cytosol)
   Genes: k79_7347_51 or k79_7596_2 or k79_9061_4

20. Isopentenyl-diphosphate D-isomerase, EC 5.3.3.2
   Isopentenyl diphosphate <=> Dimethylallyl diphosphate  (cytosol)
   Genes: k79_530_1

21. 1-hydroxy-2-methyl-2-(E)-butenyl 4-diphosphate reductase (ipdp), EC 1.17.1.2
   1-hydroxy-2-methyl-2-(E)-butenyl 4-diphosphate + H+ + NADH => H2O + Isopentenyl diphosphate + NAD+  (cytosol)
   Genes: k79_5059_37 or k79_9048_4

22. Pyridoxine 5'-phosphate synthase
   1-deoxy-D-xylulose 5-phosphate + NAD+ + O-Phospho-4-hydroxy-L-threonine => CO2 + 2 H2O + H+ + NADH + Pyridoxine 5'-phosphate + Phosphate  (cytosol)
   Genes: k79_5147_2

23. Pyridoxine 5-phosphate phosphatase, EC 3.1.3.74
   H2O + Pyridoxine 5'-phosphate => Phosphate + Pyridoxine  (cytosol)
   Genes: k79_3834_1 or k79_3968_2

24. Pyridoxine kinase, EC 2.7.1.35
   ATP + Pyridoxine => ADP + H+ + Pyridoxine 5'-phosphate  (cytosol)
   Genes: k79_6728_2 or k79_6822_26

25. Thiazole phosphate synthesis
   ATP + L-Cysteine + 1-deoxy-D-xylulose 5-phosphate + L-Tyrosine => 4-Hydroxy-benzyl alcohol + 4-Methyl-5-(2-phosphoethyl)-thiazole + L-Alanine + AMP + CO2 + H2O + H+ + Diphosphate  (cytosol)
   Genes: k79_3438_2 or k79_4209_7 or k79_607_5 or k79_6879_8 or (k79_319_29 and k79_6144_5) or (k79_319_29 and k79_6879_8) or (k79_3564_2 and k79_4209_7) or (k79_3564_2 and k79_6879_8) or (k79_5044_34 and k79_6879_8) or (k79_319_29 and k79_3564_2 and k79_6879_8) or (k79_319_29 and k79_6144_5 and k79_6879_8)

26. Thiamine-phosphate diphosphorylase, EC 2.5.1.3
   2-Methyl-4-amino-5-hydroxymethylpyrimidine diphosphate + 4-Methyl-5-(2-phosphoethyl)-thiazole + H+ => Diphosphate + Thiamin monophosphate  (cytosol)
   Genes: k79_3361_3 or k79_394_2 or k79_4812_8 or k79_8485_4

27. Thiamine-phosphate kinase, EC 2.7.4.16
   ATP + Thiamin monophosphate => ADP + Thiamine diphosphate  (cytosol)
   Genes: k79_319_29

28. 2-oxoglutarate decarboxylase, EC 4.1.1.71
   2-Oxoglutarate + H+ + Thiamine diphosphate => CO2 + Succinate semialdehyde-thiamin diphosphate anion  (cytosol)
   Genes: k79_5393_36

29. 2-succinyl-6-hydroxy-2,4-cyclohexadiene 1-carboxylate synthase
   Isochorismate + Succinate semialdehyde-thiamin diphosphate anion => 2-Succinyl-6-hydroxy-2,4-cyclohexadiene-1-carboxylate + Pyruvate + Thiamine diphosphate  (cytosol)
   Genes: k79_5393_36

30. O-succinylbenzoate-CoA synthase, EC 4.2.1.113
   2-Succinyl-6-hydroxy-2,4-cyclohexadiene-1-carboxylate => H2O + O-Succinylbenzoate  (cytosol)
   Genes: k79_5393_32

31. O-succinylbenzoate-CoA ligase, EC 6.2.1.26
   ATP + CoA + O-Succinylbenzoate => AMP + Diphosphate + O-Succinylbenzoyl-CoA  (cytosol)
   Genes: k79_5393_32 or k79_6124_25

32. 1,4-dihydroxy-2-napthoyl-CoA synthase
   H+ + O-Succinylbenzoyl-CoA => 1,4-dihydroxy-2-napthoyl-CoA + H2O  (cytosol)
   Genes: k79_5393_33

33. 1,4-dihydroxy-2-napthoyl-CoA thioesterase
   1,4-dihydroxy-2-napthoyl-CoA + H2O => CoA + 1,4-Dihydroxy-2-naphthoate + H+  (cytosol)
   Genes: k79_7298_1

34. Naphthoate synthase, EC 4.1.3.36
   O-Succinylbenzoyl-CoA => CoA + 1,4-Dihydroxy-2-naphthoate  (cytosol)
   Genes: k79_5393_33 or k79_7298_4

35. Thiamin pyrophosphatase, EC 3.6.1.-, 3.6.1.15
   H2O + Thiamine diphosphate => H+ + Phosphate + Thiamin monophosphate  (cytosol)
   Genes: k79_1927_12

36. Alanine transaminase
   L-Alanine + Pyridoxal 5'-phosphate => Pyridoxamine 5'-phosphate + Pyruvate  (cytosol)
   Genes: k79_3761_49 or k79_973_1

37. Hypothetical enyme, EC 3.1.3.74
   H2O + Pyridoxamine 5'-phosphate => Phosphate + Pyridoxamine  (cytosol)

38. Pyridoxamine kinase, EC 2.7.1.35
   ATP + Pyridoxamine => ADP + H+ + Pyridoxamine 5'-phosphate  (cytosol)
   Genes: k79_6728_2 or k79_6822_26

39. 8-amino-7-oxononanoate synthase, EC 2.3.1.47
   L-Alanine + H+ + Pimeloyl-CoA <=> 8-Amino-7-oxononanoate + CO2 + CoA  (cytosol)
   Genes: k79_1111_1 or k79_5456_3 or k79_8390_1

40. Adenosylmethionine-8-amino-7-oxononanoate transaminase, EC 2.6.1.62
   8-Amino-7-oxononanoate + S-Adenosyl-L-methionine <=> S-Adenosyl-4-methylthio-2-oxobutanoate + 7,8-Diaminononanoate  (cytosol)
   Genes: k79_4926_4

41. Dethiobiotin synthase, EC 6.3.3.3
   ATP + CO2 + 7,8-Diaminononanoate => ADP + Dethiobiotin + 3 H+ + Phosphate  (cytosol)
   Genes: k79_4926_3 or k79_5191_2

42. Biotin synthase (ala-L producing)
   L-Cysteine + Dethiobiotin <=> L-Alanine + Biotin + 2 H+  (cytosol)
   Genes: k79_4926_2

43. Biotin synthase, EC 2.8.1.6
   Dethiobiotin + 2 Sulfur <=> Biotin + Hydrogen sulfide  (cytosol)
   Genes: k79_4926_2 or k79_607_6

44. Biotin synthase, EC 2.8.1.6
   S-Adenosyl-L-methionine + Dethiobiotin + Sulfur => Biotin + 5'-Deoxyadenosine + H+ + L-Methionine  (cytosol)
   Genes: k79_4926_2

45. 5'-deoxyadenosine nuclosidase
   5'-Deoxyadenosine + H2O => 5'-deoxyribose + Adenine  (cytosol)
   Genes: k79_7344_4

46. DTBTST
   2 S-Adenosyl-L-methionine + Dethiobiotin + Sulfur => Biotin + 2 5'-Deoxyadenosine + 2 L-Methionine  (cytosol)
   Genes: k79_4926_2

47. Glutamyl-tRNA synthetase, EC 6.1.1.17, 6.1.1.24
   ATP + L-Glutamate + TRNA (Glu) => AMP + L-Glutamyl-tRNA(Glu) + Diphosphate  (cytosol)
   Genes: k79_1301_2 or k79_6101_9 or k79_62_2

48. Glutamyl-tRNA reductase, EC 1.2.1.70
   L-Glutamyl-tRNA(Glu) + H+ + NADPH => L-Glutamate 1-semialdehyde + NADP+ + TRNA (Glu)  (cytosol)
   Genes: k79_3364_27 or k79_6998_20

49. Glutamate-1-semialdehyde aminotransferase, EC 5.4.3.8
   L-Glutamate 1-semialdehyde <=> 5-Amino-4-oxopentanoate  (cytosol)
   Genes: k79_3364_23 or k79_6998_24

50. Porphobilinogen synthase, EC 4.2.1.24
   2 5-Amino-4-oxopentanoate => 2 H2O + H+ + Porphobilinogen  (cytosol)
   Genes: k79_3364_24 or k79_6998_23

51. Hydroxymethylbilane synthase, EC 2.5.1.61, 4.3.1.8
   H2O + 4 Porphobilinogen => Hydroxymethylbilane + 4 Ammonium  (cytosol)
   Genes: k79_3364_26 or k79_6998_21

52. Uroporphyrinogen-III synthase, EC 4.2.1.75
   Hydroxymethylbilane => H2O + Uroporphyrinogen III  (cytosol)
   Genes: k79_3364_25 or k79_6998_22

53. Uroporphyrinogen methyltransferase, EC 2.1.1.107
   2 S-Adenosyl-L-methionine + Uroporphyrinogen III => 2 S-Adenosyl-L-homocysteine + Dihydrosirohydrochlorin + H+  (cytosol)
   Genes: k79_3364_25 or k79_6998_22 or (k79_3364_25 and k79_6998_26)

54. Sirohydrochlorin dehydrogenase (NAD), EC 1.3.1.76
   Dihydrosirohydrochlorin + NAD+ => H+ + NADH + Sirohydrochlorin  (cytosol)
   Genes: k79_3364_25 or k79_6998_22 or k79_6998_26 or (k79_3364_25 and k79_6998_26)

55. Sirohydrochlorin ferrochelatase, EC 4.99.1.4
   Fe2+ + Sirohydrochlorin => 3 H+ + Siroheme  (cytosol)
   Genes: k79_3364_25 or k79_6998_22 or k79_6998_26 or (k79_3364_25 and k79_6998_26)

56. Uroporphyrinogen decarboxylase (uroporphyrinogen III), EC 4.1.1.37
   4 H+ + Uroporphyrinogen III => 4 CO2 + Coproporphyrinogen III  (cytosol)
   Genes: k79_2660_3

57. Coproporphyrinogen oxidase (O2 required), EC 1.3.3.3
   Coproporphyrinogen III + 2 H+ + O2 => 2 CO2 + 2 H2O + Protoporphyrinogen IX  (cytosol)
   Genes: k79_4139_14 or k79_7041_5 or k79_8625_1

58. Protoporphyrinogen oxidase (aerobic), EC 1.3.3.4
   1.5 O2 + Protoporphyrinogen IX => 3 H2O + Protoporphyrin  (cytosol)
   Genes: k79_8235_9

59. Ferrochelatase, EC 4.99.1.1
   Fe2+ + Protoporphyrin => 2 H+ + Protoheme  (cytosol)
   Genes: k79_6267_13

60. Oxygen Independent coproporphyrinogen-III oxidase, EC 1.3.98.3, 1.3.99.22
   2 S-Adenosyl-L-methionine + Coproporphyrinogen III => 2 CO2 + 2 5'-Deoxyadenosine + 2 L-Methionine + Protoporphyrinogen IX  (cytosol)
   Genes: k79_4139_14 or k79_7041_5 or k79_731_23 or k79_8625_1

61. O-Phospho-4-hydroxy-L-threonine:2-oxoglutarate aminotransferase, EC 2.6.1.52
   L-Glutamate + 2-Oxo-3-hydroxy-4-phosphobutanoate <=> 2-Oxoglutarate + O-Phospho-4-hydroxy-L-threonine  (cytosol)
   Genes: k79_4639_10

62. 2-succinyl-5-enolpyruvyl-6-hydroxy-3-cyclohexene-1-carboxylate synthase, EC 2.2.1.9
   2-Oxoglutarate + H+ + Isochorismate => 2-succinyl-5-enolpyruvyl-6-hydroxy-3-cyclohexene-1-carboxylate + CO2  (cytosol)
   Genes: k79_5393_36

63. 2-succinyl-6-hydroxy-2,4-cyclohexadiene 1-carboxylate synthase, EC 4.2.99.20
   2-succinyl-5-enolpyruvyl-6-hydroxy-3-cyclohexene-1-carboxylate => 2-Succinyl-6-hydroxy-2,4-cyclohexadiene-1-carboxylate + Pyruvate  (cytosol)
   Genes: k79_5393_35 or k79_5393_36

64. 4-Hydroxy-L-threonine synthase, EC 4.2.3.1
   H2O + O-Phospho-4-hydroxy-L-threonine => 4-Hydroxy-L-threonine + Phosphate  (cytosol)
   Genes: k79_6139_49

65. 4-Hydroxy-L-threonine kinase, EC 2.7.1
   4-Hydroxy-L-threonine + ATP => ADP + H+ + O-Phospho-4-hydroxy-L-threonine  (cytosol)

66. Pyridoxal 5-phosphate synthase, EC 4.3.3.6
   Glyceraldehyde 3-phosphate + L-Glutamine + D-Ribulose 5-phosphate <=> L-Glutamate + 3 H2O + H+ + Phosphate + Pyridoxal 5'-phosphate  (cytosol)
   Genes: k79_4552_8 or (k79_4552_7 and k79_4552_8)

67. D-alanine transaminase
   D-Alanine + Pyridoxal 5'-phosphate => Pyridoxamine 5'-phosphate + Pyruvate  (cytosol)
   Genes: k79_3761_49 or k79_973_1

68. Pyridoxal 5-phosphate phosphatase, EC 3.1.3.74
   H2O + Pyridoxal 5'-phosphate => Phosphate + Pyridoxal  (cytosol)
   Genes: k79_3834_1 or k79_3968_2 or k79_4245_3 or k79_866_32

69. Pyridoxal kinase, EC 2.7.1.35
   ATP + Pyridoxal => ADP + H+ + Pyridoxal 5'-phosphate  (cytosol)
   Genes: k79_6728_2

70. Adenosyl cobinamide kinase, EC 2.7.1.156
   Adenosyl cobinamide + ATP => Adenosyl cobinamide phosphate + ADP + H+  (cytosol)
   Genes: k79_5254_3 or k79_6998_2

71. S-adenosylmethione:2-demthylmenaquinole methyltransferase (menaquinone 8), EC 2.1.1.163
   2-Demethylmenaquinol 8 + S-Adenosyl-L-methionine => S-Adenosyl-L-homocysteine + H+ + Menaquinol 8  (cytosol)
   Genes: k79_3485_6

72. S-adenosylmethione:2-demethylmenaquinone methyltransferase
   2-Demethylmenaquinone 8 + S-Adenosyl-L-methionine => S-Adenosyl-L-homocysteine + H+ + Menaquinone 8  (cytosol)
   Genes: k79_3485_6

73. L-aspartate oxidase
   L-Aspartate + Menaquinone 8 => H+ + Iminoaspartate + Menaquinol 8  (cytosol)
   Genes: k79_6834_2

74. Quinolinate synthase, EC 2.5.1.72
   Dihydroxyacetone phosphate + Iminoaspartate => 2 H2O + Phosphate + Quinolinate  (cytosol)

75. Nicotinate-nucleotide diphosphorylase (carboxylating), EC 2.4.2.19
   2 H+ + 5-Phospho-alpha-D-ribose 1-diphosphate + Quinolinate => CO2 + Nicotinate D-ribonucleotide + Diphosphate  (cytosol)
   Genes: k79_4514_55

76. 4-amino-2-methyl-5-phosphomethylpyrimidine synthetase
   5-amino-1-(5-phospho-D-ribosyl)imidazole + H2O + NAD+ => 4-Amino-2-methyl-5-phosphomethylpyrimidine + 2 Formate + 3 H+ + NADH  (cytosol)
   Genes: k79_394_1 or k79_4812_6

77. Phosphomethylpyrimidine kinase, EC 2.7.4.7
   4-Amino-2-methyl-5-phosphomethylpyrimidine + ATP => 2-Methyl-4-amino-5-hydroxymethylpyrimidine diphosphate + ADP  (cytosol)
   Genes: k79_3361_3 or k79_6822_26 or k79_8085_2 or k79_8948_4

78. 2-Methyl-4-amino-5-hydroxymethylpyrimidine diphosphatase
   2-Methyl-4-amino-5-hydroxymethylpyrimidine diphosphate + H2O => 4-Amino-2-methyl-5-phosphomethylpyrimidine + H+ + Phosphate  (cytosol)
   Genes: k79_4245_3 or k79_866_32

79. Aspartate 1-decarboxylase, EC 4.1.1.11, 4.1.1.15
   L-Aspartate + H+ => Beta-Alanine + CO2  (cytosol)
   Genes: k79_5761_4

80. Pantothenate synthase, EC 6.3.2.1
   Beta-Alanine + ATP + (R)-Pantoate => AMP + H+ + (R)-Pantothenate + Diphosphate  (cytosol)
   Genes: k79_3336_3

81. Pantothenate kinase, EC 2.7.1.33
   ATP + (R)-Pantothenate => D-4'-Phosphopantothenate + ADP + H+  (cytosol)
   Genes: k79_1164_15 or k79_2396_2 or k79_2913_4

82. Phosphopantothenate-cysteine ligase, EC 6.3.2.5
   D-4'-Phosphopantothenate + CTP + L-Cysteine => N-((R)-4-Phosphopantothenoyl)-L-cysteine + CMP + H+ + Diphosphate  (cytosol)
   Genes: k79_5080_13 or k79_6267_14

83. Phosphopantothenoylcysteine decarboxylase, EC 4.1.1.36
   N-((R)-4-Phosphopantothenoyl)-L-cysteine + H+ => CO2 + Pantetheine 4'-phosphate  (cytosol)
   Genes: k79_5080_13 or k79_6267_14

84. Pantetheine-phosphate adenylyltransferase, EC 2.7.7.3
   ATP + H+ + Pantetheine 4'-phosphate => Dephospho-CoA + Diphosphate  (cytosol)
   Genes: k79_4155_2 or k79_5137_17 or k79_5442_2

85. Dephospho-CoA kinase, EC 2.7.1.24
   ATP + Dephospho-CoA => ADP + CoA + H+  (cytosol)
   Genes: k79_5442_2

86. L-aspartate oxidase
   L-Aspartate + Ubiquinone-8 => H+ + Iminoaspartate + Ubiquinol-8  (cytosol)
   Genes: k79_6834_2

87. L-aspartate oxidase, EC 1.5.99
   L-Aspartate + Fumarate => H+ + Iminoaspartate + Succinate  (cytosol)
   Genes: k79_6834_2

88. L-aspartate oxidase, EC 1.4.3.16
   L-Aspartate + O2 => Hydrogen peroxide + H+ + Iminoaspartate  (cytosol)
   Genes: k79_6834_2

89. 6-carboxyhexanoate-CoA ligase, EC 6.2.1.14
   ATP + CoA + Pimelate => AMP + Pimeloyl-CoA + Diphosphate  (cytosol)
   Genes: k79_5456_2

90. 3,4-Dihydroxy-2-butanone-4-phosphate synthase, EC 4.1.99.12
   D-Ribulose 5-phosphate => 3,4-dihydroxy-2-butanone 4-phosphate + Formate  (cytosol)
   Genes: k79_3894_2 or k79_5277_4

91. Riboflavin synthase, EC 2.5.1.78, 2.5.1.9
   4-(1-D-Ribitylamino)-5-aminouracil + 3,4-dihydroxy-2-butanone 4-phosphate => 6,7-Dimethyl-8-(1-D-ribityl)lumazine + 2 H2O + Phosphate  (cytosol)
   Genes: k79_5277_3 or k79_5277_5 or (k79_5277_3 and k79_5277_5)

92. Riboflavin synthase, EC 2.5.1.9
   2 6,7-Dimethyl-8-(1-D-ribityl)lumazine => 4-(1-D-Ribitylamino)-5-aminouracil + Riboflavin C17H20N4O6  (cytosol)
   Genes: k79_5277_3 or k79_5277_5 or (k79_5277_3 and k79_5277_5)

93. Riboflavin kinase, EC 2.7.1.26
   ATP + Riboflavin C17H20N4O6 => ADP + FMN C17H19N4O9P + H+  (cytosol)
   Genes: k79_6687_4

94. FMN adenylyltransferase, EC 2.7.7.2
   ATP + FMN C17H19N4O9P + H+ => FAD + Diphosphate  (cytosol)
   Genes: k79_6687_4

95. FMN reductase, EC 1.5.1.-, 1.5.1.36, 1.5.1.39, 1.5.1.41, 1.5.1.42
   FMN C17H19N4O9P + H+ + NADH => Reduced FMN + NAD+  (cytosol)
   Genes: k79_140_3 or k79_4187_1

96. FMN reductase, EC 1.5.1.-, 1.5.1.38, 1.5.1.39
   FMN C17H19N4O9P + H+ + NADPH => Reduced FMN + NADP+  (cytosol)
   Genes: k79_1927_10 or k79_3393_20 or k79_4187_1 or k79_7136_15

97. 2,3-dihydroxybenzoylserine hydrolase
   2,3-dihydroxybenzoylserine + H2O => 2,3-Dihydroxybenzoate + L-Serine  (cytosol)

98. 2,3-dihydro-2,3-dihydroxybenzoate dehydrogenase, EC 1.3.1.28
   2,3-Dihydro-2,3-dihydroxybenzoate + NAD+ <=> 2,3-Dihydroxybenzoate + H+ + NADH  (cytosol)
   Genes: k79_215_1 or k79_2691_4 or k79_2766_2

99. 2,3-dihydroxybenzoate adenylate synthase, EC 2.7.7.58
   2,3-Dihydroxybenzoate + ATP + H+ => (2,3-Dihydroxybenzoyl)adenylate + Diphosphate  (cytosol)
   Genes: k79_5393_2

100. Enterochelin synthase
   3 (2,3-Dihydroxybenzoyl)adenylate + 3 L-seryl-AMP => 6 AMP + Enterochelin + 10 H+  (cytosol)

101. (L-seryl)adenylate synthase
   ATP + H+ + L-Serine <=> Diphosphate + L-seryl-AMP  (cytosol)
   Genes: k79_6696_1

102. 1-Deoxy-D-xylulose kinase, EC 2.7.1
   ATP + 1-deoxy-D-xylulose => ADP + 1-deoxy-D-xylulose 5-phosphate + H+  (cytosol)
   Genes: k79_6897_3

103. Erythrose 4-phosphate dehydrogenase, EC 1.2.1.72
   D-Erythrose 4-phosphate + H2O + NAD+ <=> 4-Phospho-D-erythronate + 2 H+ + NADH  (cytosol)
   Genes: k79_6454_4

104. Erythronate 4-phosphate (4per) dehydrogenase, EC 1.1.1.290
   4-Phospho-D-erythronate + NAD+ <=> H+ + NADH + 2-Oxo-3-hydroxy-4-phosphobutanoate  (cytosol)
   Genes: k79_2253_1 or k79_4639_16

105. R01195
   Reduced ferredoxin + H+ + NADP+ => Oxidized ferredoxin + NADPH  (cytosol)
   Genes: k79_1355_3

106. GDP diphosphokinase, EC 2.7.6.5
   ATP + GDP => AMP + H+ + Guanosine 3',5'-bis(diphosphate)  (cytosol)
   Genes: k79_4945_2 or k79_6860_2 or k79_7041_8

107. Guanosine-3',5'-bis(diphosphate) 3'-diphosphatase, EC 3.1.7.2
   H2O + Guanosine 3',5'-bis(diphosphate) => GDP + Diphosphate  (cytosol)
   Genes: k79_4945_2 or k79_6860_2 or k79_7041_8 or k79_8304_5

108. Glutathione oxidoreductase, EC 1.8.1.7
   Oxidized glutathione + H+ + NADPH <=> 2 Reduced glutathione + NADP+  (cytosol)
   Genes: k79_5301_9 or k79_6426_12 or k79_6426_14 or k79_7061_1 or (k79_5210_10 and k79_5301_9)

109. Glutathione hydralase (periplasmic), EC 3.4.19.13
   Reduced glutathione + H2O => Cys Gly + L-Glutamate  (periplasm)

110. GTP cyclohydrolase I, EC 3.5.4.16
   GTP + H2O => 2-Amino-4-hydroxy-6-(erythro-1,2,3-trihydroxypropyl)dihydropteridine triphosphate + Formate + H+  (cytosol)
   Genes: k79_5393_52 or k79_666_2

111. Dihydroneopterin triphosphate pyrophosphatase, EC 3.6.1.67
   2-Amino-4-hydroxy-6-(erythro-1,2,3-trihydroxypropyl)dihydropteridine triphosphate + H2O => Dihydroneopterin monophosphate + H+ + Diphosphate  (cytosol)
   Genes: k79_1621_2 or k79_2888_2 or k79_2913_13 or k79_7150_6

112. Dihydroneopterin monophosphate dephosphorylase, EC 3.6.1.-
   Dihydroneopterin monophosphate + H2O => Dihydroneopterin + Phosphate  (cytosol)
   Genes: k79_1621_2 or k79_2888_2 or k79_5520_1 or k79_7150_6

113. Dihydroneopterin aldolase reversible, EC 4.1.2.25
   Dihydroneopterin <=> 6-hydroxymethyl dihydropterin + Glycolaldehyde  (cytosol)
   Genes: k79_666_4 or k79_8235_3

114. 6-hydroxymethyl-dihydropterin pyrophosphokinase, EC 2.7.6.3
   6-hydroxymethyl dihydropterin + ATP => 6-hydroxymethyl-dihydropterin pyrophosphate + AMP + H+  (cytosol)
   Genes: k79_6139_26 or k79_666_3 or k79_666_5

115. GTP cyclohydrolase II (25drapp), EC 3.5.4.25
   GTP + 3 H2O => 2,5-Diamino-6-(ribosylamino)-4-(3H)-pyrimidinone 5'-phosphate + Formate + 2 H+ + Diphosphate  (cytosol)
   Genes: k79_3894_2 or k79_5277_4

116. Diaminohydroxyphosphoribosylaminopryrimidine deaminase (25drapp), EC 3.5.4.26
   2,5-Diamino-6-(ribosylamino)-4-(3H)-pyrimidinone 5'-phosphate + H2O + H+ => 5-Amino-6-(5'-phosphoribosylamino)uracil + Ammonium  (cytosol)
   Genes: k79_5277_2

117. 5-amino-6-(5-phosphoribosylamino)uracil reductase, EC 1.1.1.193
   5-Amino-6-(5'-phosphoribosylamino)uracil + H+ + NADPH => 5-Amino-6-(5'-phosphoribitylamino)uracil + NADP+  (cytosol)
   Genes: k79_5277_2

118. Pyrimidine phosphatase, EC 3.1.3.-, 3.1.3.104
   5-Amino-6-(5'-phosphoribitylamino)uracil + H2O => 4-(1-D-Ribitylamino)-5-aminouracil + Phosphate  (cytosol)
   Genes: k79_3664_3 or (k79_5277_3 and k79_5277_5)

119. GTP diphosphokinase, EC 2.7.6.5
   ATP + GTP => AMP + Guanosine 3'-diphosphate 5'-triphosphate + H+  (cytosol)
   Genes: k79_2194_1 or k79_4945_2 or k79_6860_2

120. Guanosine 3'-diphosphate 5'-triphosphate 3'-diphosphatase, EC 3.1.7.2
   Guanosine 3'-diphosphate 5'-triphosphate + H2O => GTP + Diphosphate  (cytosol)
   Genes: k79_4945_2 or k79_8304_5

121. Guanosine-5'-triphosphate,3'-diphosphate diphosphatase, EC 3.6.1.11, 3.6.1.40
   Guanosine 3'-diphosphate 5'-triphosphate + H2O => H+ + Phosphate + Guanosine 3',5'-bis(diphosphate)  (cytosol)
   Genes: k79_8819_2

122. Hydroxyethylthiazole kinase, EC 2.7.1.50
   4-Methyl-5-(2-hydroxyethyl)-thiazole + ATP => 4-Methyl-5-(2-phosphoethyl)-thiazole + ADP + H+  (cytosol)
   Genes: k79_4812_7 or k79_607_5 or k79_8485_1 or k79_8485_4 or k79_8842_8

123. Hydroxymethylpyrimidine kinase (ATP), EC 2.7.1.49
   4-Amino-5-hydroxymethyl-2-methylpyrimidine + ATP => 4-Amino-2-methyl-5-phosphomethylpyrimidine + ADP + H+  (cytosol)
   Genes: k79_3361_3 or k79_8085_2

124. Isochorismate synthase, EC 5.4.4.2
   Chorismate <=> Isochorismate  (cytosol)
   Genes: k79_4407_2 or k79_5393_36 or k79_5393_37

125. Isochorismatase, EC 3.3.2.1
   H2O + Isochorismate => 2,3-Dihydro-2,3-dihydroxybenzoate + Pyruvate  (cytosol)
   Genes: k79_8000_2

126. L threonine kinase, EC 2.7.1.177
   ATP + L-Threonine => ADP + H+ + L-Threonine O-3-phosphate  (cytosol)
   Genes: k79_5947_69

127. L threonine phosphate decarboxylase, EC 4.1.1.81
   H+ + L-Threonine O-3-phosphate => D-1-Aminopropan-2-ol O-phosphate + CO2  (cytosol)
   Genes: k79_6998_8

128. 3-methyl-2-oxobutanoate hydroxymethyltransferase, EC 2.1.2.11
   3-Methyl-2-oxobutanoate + H2O + 5,10-Methylenetetrahydrofolate => 2-Dehydropantoate + 5,6,7,8-Tetrahydrofolate  (cytosol)
   Genes: k79_3336_2

129. 2-dehydropantoate 2-reductase, EC 1.1.1.169
   2-Dehydropantoate + H+ + NADPH => NADP+ + (R)-Pantoate  (cytosol)
   Genes: k79_4639_15

130. NAD diphosphatase, EC 3.6.1.22, 3.6.1.9
   H2O + NAD+ => AMP + 2 H+ + NMN  (cytosol)
   Genes: k79_1358_2 or k79_6124_12

131. Nicotinamide-nucleotide adenylyltransferase, EC 2.7.7.1, 2.7.7.18
   ATP + H+ + NMN => NAD+ + Diphosphate  (cytosol)
   Genes: k79_2910_2

132. Nicotinamide-nucleotide amidase, EC 3.5.1.42
   H2O + NMN => Ammonium + Nicotinate D-ribonucleotide  (cytosol)
   Genes: k79_6496_2

133. NMN nucleosidase, EC 3.2.2.14
   H2O + NMN => H+ + Nicotinamide + Alpha-D-Ribose 5-phosphate  (cytosol)
   Genes: k79_8381_1

134. Nicotinamidase, EC 3.5.1.19
   H2O + Nicotinamide => Nicotinate + Ammonium  (cytosol)
   Genes: k79_6426_7 or k79_935_18

135. Nicotinic acid mononucleotide pyrophosphorylase, EC 6.3.4.21
   ATP + H2O + Nicotinate + 5-Phospho-alpha-D-ribose 1-diphosphate => ADP + Nicotinate D-ribonucleotide + Phosphate + Diphosphate  (cytosol)
   Genes: k79_8288_4

136. PDBL_4
   Dihydroxyacetone phosphate + L-Glutamine + Alpha-D-Ribose 5-phosphate => L-Glutamate + 3 H2O + H+ + Phosphate + Pyridoxal 5'-phosphate  (cytosol)
   Genes: k79_4552_7 and k79_4552_8

137. NAD kinase, EC 2.7.1.23
   ATP + NAD+ => ADP + H+ + NADP+  (cytosol)
   Genes: k79_5502_2 or k79_8014_2

138. NAD synthase (nh3), EC 6.3.1.5, 6.3.5.1
   ATP + Deamino-NAD+ + Ammonium => AMP + H+ + NAD+ + Diphosphate  (cytosol)
   Genes: k79_1325_8 or k79_6097_1 or k79_7786_3 or (k79_1325_8 and k79_3327_6)

139. PDBL_3
   Dihydroxyacetone phosphate + L-Glutamine + D-Ribulose 5-phosphate => L-Glutamate + 3 H2O + H+ + Phosphate + Pyridoxal 5'-phosphate  (cytosol)
   Genes: k79_4552_7 and k79_4552_8

140. Ribosylnicotinamide kinase, EC 2.7.1.22
   ATP + N Ribosylnicotinamide => ADP + H+ + NMN  (cytosol)
   Genes: k79_2913_4

141. Thiamine kinase, EC 2.7.1.89
   ATP + Thiamin => ADP + H+ + Thiamin monophosphate  (cytosol)
   Genes: k79_6088_2